Cardiolipin Biosynthesis CL(22:5(4Z,7Z,10Z,13Z,16Z)/22:6(4Z,7Z,10Z,13Z,16Z,19Z)/22:5(7Z,10Z,13Z,16Z,19Z)/20:4(5Z,8Z,11Z,14Z)) (SMP0072444, PW073460)

Organism: Mus musculus
Category: Metabolic

Summary:
Cardiolipin (CL) is an important component of the inner mitochondrial membrane where it constitutes about 20% of the total lipid composition. It is essential for the optimal function of numerous enzymes that are involved in mitochondrial energy metabolism (Wikipedia). Cardiolipin biosynthesis occurs mainly in the mitochondria, but there also exists an alternative synthesis route for CDP-diacylglycerol that takes place in the endoplasmic reticulum. This second route may supplement this pathway. All membrane-localized enzymes are coloured dark green in the image. First, dihydroxyacetone phosphate (or glycerone phosphate) from glycolysis is used by the cytosolic enzyme glycerol-3-phosphate dehydrogenase [NAD(+)] to synthesize sn-glycerol 3-phosphate. Second, the mitochondrial outer membrane enzyme glycerol-3-phosphate acyltransferase esterifies an acyl-group to the sn-1 position of sn-glycerol 3-phosphate to form 1-acyl-sn-glycerol 3-phosphate (lysophosphatidic acid or LPA). Third, the enzyme 1-acyl-sn-glycerol-3-phosphate acyltransferase converts LPA into phosphatidic acid (PA or 1,2-diacyl-sn-glycerol 3-phosphate) by esterifying an acyl-group to the sn-2 position of the glycerol backbone. PA is then transferred to the inner mitochondrial membrane to continue cardiolipin synthesis. Fourth, magnesium-dependent phosphatidate cytidylyltransferase catalyzes the conversion of PA into CDP-diacylglycerol. Fifth, CDP-diacylglycerol--glycerol-3-phosphate 3-phosphatidyltransferase synthesizes phosphatidylglycerophosphate (PGP). Sixth, phosphatidylglycerophosphatase and protein-tyrosine phosphatase dephosphorylates PGP to form phosphatidylglycerol (PG). Last, cardiolipin synthase catalyzes the synthesis of cardiolipin by transferring a phosphatidyl group from a second CDP-diacylglycerol to PG. It requires a divalent metal cation cofactor.

Reactions and transport:
1. NADH + Dihydroxyacetone phosphate + Hydrogen Ion => NAD + Glycerol 3-phosphate; catalyst: Glycerol-3-phosphate dehydrogenase [NAD(+)], cytoplasmic (Gpd1)
2. Osbondoyl-CoA + Glycerol 3-phosphate => Coenzyme A + LPA(22:5(4Z,7Z,10Z,13Z,16Z)/0:0); catalyst: Glycerol-3-phosphate acyltransferase 1, mitochondrial (Gpam)
3. Docosahexaenoyl-CoA + LPA(22:5(4Z,7Z,10Z,13Z,16Z)/0:0) => Coenzyme A + PA(22:5(4Z,7Z,10Z,13Z,16Z)/22:6(4Z,7Z,10Z,13Z,16Z,19Z)); catalyst: 1-acyl-sn-glycerol-3-phosphate acyltransferase epsilon (Agpat5)
4. Transport: PA(22:5(4Z,7Z,10Z,13Z,16Z)/22:6(4Z,7Z,10Z,13Z,16Z,19Z)) [Mitochondrial Outer Membrane] => PA(22:5(4Z,7Z,10Z,13Z,16Z)/22:6(4Z,7Z,10Z,13Z,16Z,19Z)) [Mitochondrial Inner Membrane]
5. Cytidine triphosphate + PA(22:5(4Z,7Z,10Z,13Z,16Z)/22:6(4Z,7Z,10Z,13Z,16Z,19Z)) => Pyrophosphate + CDP-DG(22:5(4Z,7Z,10Z,13Z,16Z)/22:6(4Z,7Z,10Z,13Z,16Z,19Z)); catalyst: Phosphatidate cytidylyltransferase 2 (Cds2); EC 2.7.7.41
6. CDP-DG(22:5(4Z,7Z,10Z,13Z,16Z)/22:6(4Z,7Z,10Z,13Z,16Z,19Z)) + Glycerol 3-phosphate => Cytidine monophosphate + PGP(22:5(4Z,7Z,10Z,13Z,16Z)/22:6(4Z,7Z,10Z,13Z,16Z,19Z)); catalyst: CDP-diacylglycerol--glycerol-3-phosphate 3-phosphatidyltransferase, mitochondrial (Pgs1); EC 2.7.8.5
7. Water + PGP(22:5(4Z,7Z,10Z,13Z,16Z)/22:6(4Z,7Z,10Z,13Z,16Z,19Z)) => PG(22:5(4Z,7Z,10Z,13Z,16Z)/22:6(4Z,7Z,10Z,13Z,16Z,19Z)) + Phosphate; catalyst: Phosphatidylglycerophosphatase and protein-tyrosine phosphatase 1 (Ptpmt1)
8. PG(22:5(4Z,7Z,10Z,13Z,16Z)/22:6(4Z,7Z,10Z,13Z,16Z,19Z)) + CDP-DG(22:5(7Z,10Z,13Z,16Z,19Z)/20:4(5Z,8Z,11Z,14Z)) => Cytidine monophosphate + CL(22:5(4Z,7Z,10Z,13Z,16Z)/22:6(4Z,7Z,10Z,13Z,16Z,19Z)/22:5(7Z,10Z,13Z,16Z,19Z)/20:4(5Z,8Z,11Z,14Z)); catalyst: Cardiolipin synthase (CMP-forming) (Crls1)

Linked pathways:
Glycolysis via Dihydroxyacetone phosphate

Proteins:
Glycerol-3-phosphate acyltransferase 1, mitochondrial (Gpam, Q61586); Phosphatidylglycerophosphatase and protein-tyrosine phosphatase 1 (Ptpmt1, Q66GT5); CDP-diacylglycerol--glycerol-3-phosphate 3-phosphatidyltransferase, mitochondrial (Pgs1, Q8BHF7); Phosphatidate cytidylyltransferase 2 (Cds2, Q99L43); 1-acyl-sn-glycerol-3-phosphate acyltransferase epsilon (Agpat5, Q9D1E8); Cardiolipin synthase (CMP-forming) (Crls1, Q80ZM8); Glycerol-3-phosphate dehydrogenase [NAD(+)], cytoplasmic (Gpd1, P13707)

Metabolites:
CDP-DG(22:5(4Z,7Z,10Z,13Z,16Z)/22:6(4Z,7Z,10Z,13Z,16Z,19Z)); CDP-DG(22:5(7Z,10Z,13Z,16Z,19Z)/20:4(5Z,8Z,11Z,14Z)); CL(22:5(4Z,7Z,10Z,13Z,16Z)/22:6(4Z,7Z,10Z,13Z,16Z,19Z)/22:5(7Z,10Z,13Z,16Z,19Z)/20:4(5Z,8Z,11Z,14Z)); Coenzyme A; Cytidine monophosphate; Cytidine triphosphate; Dihydroxyacetone phosphate; Docosahexaenoyl-CoA; Glycerol 3-phosphate; Hydrogen Ion; LPA(22:5(4Z,7Z,10Z,13Z,16Z)/0:0); NAD; NADH; Osbondoyl-CoA; PA(22:5(4Z,7Z,10Z,13Z,16Z)/22:6(4Z,7Z,10Z,13Z,16Z,19Z)); PG(22:5(4Z,7Z,10Z,13Z,16Z)/22:6(4Z,7Z,10Z,13Z,16Z,19Z)); PGP(22:5(4Z,7Z,10Z,13Z,16Z)/22:6(4Z,7Z,10Z,13Z,16Z,19Z)); Phosphate; Pyrophosphate; Water